# Cardiolipin Biosynthesis CL(13:0/14:0/25:0/25:0) (SMP0225669)

Organism: Homo sapiens
Category: Metabolite Pathway / Metabolic

## Description
Cardiolipin (CL) is an important component of the inner mitochondrial membrane where it constitutes about 20% of the total lipid composition. It is essential for the optimal function of numerous enzymes that are involved in mitochondrial energy metabolism (Wikipedia). Cardiolipin biosynthesis occurs mainly in the mitochondria, but there also exists an alternative synthesis route for CDP-diacylglycerol that takes place in the endoplasmic reticulum. This second route may supplement this pathway. All membrane-localized enzymes are coloured dark green in the image. First, dihydroxyacetone phosphate (or glycerone phosphate) from glycolysis is used by the cytosolic enzyme glycerol-3-phosphate dehydrogenase [NAD(+)] to synthesize sn-glycerol 3-phosphate. Second, the mitochondrial outer membrane enzyme glycerol-3-phosphate acyltransferase esterifies an acyl-group to the sn-1 position of sn-glycerol 3-phosphate to form 1-acyl-sn-glycerol 3-phosphate (lysophosphatidic acid or LPA). Third, the enzyme 1-acyl-sn-glycerol-3-phosphate acyltransferase converts LPA into phosphatidic acid (PA or 1,2-diacyl-sn-glycerol 3-phosphate) by esterifying an acyl-group to the sn-2 position of the glycerol backbone. PA is then transferred to the inner mitochondrial membrane to continue cardiolipin synthesis. Fourth, magnesium-dependent phosphatidate cytidylyltransferase catalyzes the conversion of PA into CDP-diacylglycerol. Fifth, CDP-diacylglycerol--glycerol-3-phosphate 3-phosphatidyltransferase synthesizes phosphatidylglycerophosphate (PGP). Sixth, phosphatidylglycerophosphatase and protein-tyrosine phosphatase dephosphorylates PGP to form phosphatidylglycerol (PG). Last, cardiolipin synthase catalyzes the synthesis of cardiolipin by transferring a phosphatidyl group from a second CDP-diacylglycerol to PG. It requires a divalent metal cation cofactor.

## Reactions among these elements
1. Dihydroxyacetone phosphate + NADH => Glycerol 3-phosphate + NAD; enzyme: Glycerol-3-phosphate dehydrogenase [NAD(+)], cytoplasmic (GPD1)

## Proteins
Glycerol-3-phosphate dehydrogenase [NAD(+)], cytoplasmic (GPD1, P21695); 1-Acyl-sn-glycerol-3-phosphate acyltransferase epsilon (AGPAT5, Q9NUQ2); Phosphatidate cytidylyltransferase 2 (CDS2, O95674); CDP-diacylglycerol--glycerol-3-phosphate 3-phosphatidyltransferase, mitochondrial (PGS1, Q32NB8); Phosphatidylglycerophosphatase and protein-tyrosine phosphatase 1 (PTPMT1, Q8WUK0); Cardiolipin synthase (CRLS1, Q9UJA2); Glycerol-3-phosphate acyltransferase

## Genes in the diagram
GPAM

## Metabolites
CDP-DG(25:0/25:0); Coenzyme A; Cytidine monophosphate; Cytidine triphosphate; Dihydroxyacetone phosphate; Glycerol 3-phosphate; Hydrogen Ion; NAD; NADH; PG(16:0/16:0); Phosphate; Pyrophosphate; Tetradecanoyl-CoA ; Tridecanoyl-CoA; Water

## References
PMID 16678169, PMID 21173190, PMID 22409430, PMID 18238778, PMID 16460752, PMID 24549054, PMID 7772607, PMID 14702039, PMID 17974005